Cardiolipin Biosynthesis CL(i-15:0/i-16:0/18:2(9Z,11Z)/i-21:0) (PW545402)

Organism: Mus musculus
Category: Metabolic
Propagated by homology from PW465415

Description
Cardiolipin (CL) is an important component of the inner mitochondrial membrane where it constitutes about 20% of the total lipid composition. It is essential for the optimal function of numerous enzymes that are involved in mitochondrial energy metabolism (Wikipedia). Cardiolipin biosynthesis occurs mainly in the mitochondria, but there also exists an alternative synthesis route for CDP-diacylglycerol that takes place in the endoplasmic reticulum. This second route may supplement this pathway. All membrane-localized enzymes are coloured dark green in the image. First, dihydroxyacetone phosphate (or glycerone phosphate) from glycolysis is used by the cytosolic enzyme glycerol-3-phosphate dehydrogenase [NAD(+)] to synthesize sn-glycerol 3-phosphate. Second, the mitochondrial outer membrane enzyme glycerol-3-phosphate acyltransferase esterifies an acyl-group to the sn-1 position of sn-glycerol 3-phosphate to form 1-acyl-sn-glycerol 3-phosphate (lysophosphatidic acid or LPA). Third, the enzyme 1-acyl-sn-glycerol-3-phosphate acyltransferase converts LPA into phosphatidic acid (PA or 1,2-diacyl-sn-glycerol 3-phosphate) by esterifying an acyl-group to the sn-2 position of the glycerol backbone. PA is then transferred to the inner mitochondrial membrane to continue cardiolipin synthesis. Fourth, magnesium-dependent phosphatidate cytidylyltransferase catalyzes the conversion of PA into CDP-diacylglycerol. Fifth, CDP-diacylglycerol--glycerol-3-phosphate 3-phosphatidyltransferase synthesizes phosphatidylglycerophosphate (PGP). Sixth, phosphatidylglycerophosphatase and protein-tyrosine phosphatase dephosphorylates PGP to form phosphatidylglycerol (PG). Last, cardiolipin synthase catalyzes the synthesis of cardiolipin by transferring a phosphatidyl group from a second CDP-diacylglycerol to PG. It requires a divalent metal cation cofactor.

Proteins
Glycerol-3-phosphate dehydrogenase [NAD(+)], cytoplasmic (Gpd1, P13707); Glycerol-3-phosphate dehydrogenase [NAD(+)], cytoplasmic (Gpd1, Q5DTS5); 1-Acyl-sn-glycerol-3-phosphate acyltransferase epsilon (Agpat5, Q9D1E8); 1-acyl-sn-glycerol-3-phosphate acyltransferase epsilon (Agpat5, Q8CGN6); Phosphatidate cytidylyltransferase 2 (Cds2, Q99L43); Phosphatidate cytidylyltransferase 2 (Cds2, Q6NSU1); CDP-diacylglycerol--glycerol-3-phosphate 3-phosphatidyltransferase, mitochondrial (Pgs1, Q8BHF7); CDP-diacylglycerol--glycerol-3-phosphate 3-phosphatidyltransferase, mitochondrial (Pgs1, Q8R4R7); Phosphatidylglycerophosphatase and protein-tyrosine phosphatase 1 (Ptpmt1, Q66GT5); Phosphatidylglycerophosphatase and protein-tyrosine phosphatase 1 (Ptpmt1, Q9D622); Glycerol-3-phosphate acyltransferase; Cardiolipin synthase

Genes in the diagram
Gpam, Crls1

Metabolites
CDP-DG(18:2(9Z,11Z)/i-21:0); CDP-DG(i-15:0/i-16:0); Coenzyme A; Cytidine monophosphate; Cytidine triphosphate; Dihydroxyacetone phosphate; Glycerol 3-phosphate; Hydrogen Ion; Isohexadecanoyl-CoA; Isopentadecanoyl-CoA; LysoPA(i-15:0/0:0); NAD; NADH; PG(16:0/16:0); Phosphate; Pyrophosphate; Water

Reactions among these elements
1. Dihydroxyacetone phosphate + NADH => Glycerol 3-phosphate + NAD; catalysed by Glycerol-3-phosphate dehydrogenase [NAD(+)], cytoplasmic (Gpd1)
2. Isopentadecanoyl-CoA + Glycerol 3-phosphate => Coenzyme A + LysoPA(i-15:0/0:0); catalysed by Glycerol-3-phosphate acyltransferase